One subsystem of The Consensus Genome-Scale Metabolic Model of Yeast (hongzhonglu/digital_cell_course), a genome-scale metabolic model of Saccharomyces cerevisiae S288C: 21 reactions and 22 genes.

- ethanol + hexanoyl-CoA <-> coenzyme A + ethyl hexanoate in the mitochondrion. alcohol acyltransferase (hexanoyl-CoA) (EC 2.3.1.84), encoded by EHT1 or EEB1. added for FA ester pathways (PR #190)
- ethanol + octanoyl-CoA <-> coenzyme A + ethyl octanoate in the mitochondrion. alcohol acyltransferase (octanoyl-CoA) (EC 2.3.1.84), encoded by EHT1 or EEB1. added for FA ester pathways (PR #190)
- ethanol + butanoyl-CoA <-> coenzyme A + ethyl butanoate in the mitochondrion. alcohol acyltransferase (butyryl-CoA) (EC 2.3.1.84), encoded by EHT1 or EEB1. added for FA ester pathways (PR #190)
- ethanol + decanoyl-CoA <-> coenzyme A + ethyl decanoate in the mitochondrion. alcohol acyltransferase (decanoyl-CoA) (EC 2.3.1.84), encoded by EHT1 or EEB1. added for FA ester pathways (PR #190)
- 2-oxobutanoate + H+ -> carbon dioxide + propanal in the cytoplasm. pyruvate decarboxylase (aldedyde-forming) (EC 4.1.1.1), encoded by PDC6 or PDC1 or PDC5. added for FA ester pathways (PR #190)
- H+ + NADH + propanal -> NAD + propanol in the cytoplasm. aldehyde dehydrogenase (1-propanol, NAD) (EC 1.1.1.-, 1.1.1.1, 1.1.1.284), encoded by ADH5 or SFA1 or ADH1. added for FA ester pathways (PR #190)
- H+ + NADPH + propanal -> NADP(+) + propanol in the cytoplasm. aldehyde dehydrogenase (1-propanol, NADP) (EC 1.1.1.-, 1.1.1.2), encoded by ADH7 or YPR1 or ADH6. added for FA ester pathways (PR #190)
- H2O + NAD + propanal <-> H+ + NADH + propionate in the cytoplasm. aldehyde dehydrogenase (EC 1.2.1.5), encoded by ALD2 or ALD3 or ALD4. added for FA ester pathways (PR #190)
- H+ + NADH + propanal -> NAD + propanol in the mitochondrion. aldehyde dehydrogenase (1-propanol, NAD) (EC 1.1.1.1), encoded by ADH4 or ADH3. added for FA ester pathways (PR #190)
- 4-methylthio-2-oxobutanoate + H+ <-> carbon dioxide + methional in the cytoplasm. 2-oxo acid decarboxylase (EC 4.1.1.1), encoded by ARO9. added for FA ester pathways (PR #190)
- H+ + NADH + methional -> NAD + methionol in the cytoplasm. aldehyde dehydrogenase (methionol, NAD) (EC 1.1.1.-, 1.1.1.1, 1.1.1.284), encoded by ADH5 or SFA1 or ADH1. added for FA ester pathways (PR #190)
- H+ + NADPH + methional -> NADP(+) + methionol in the cytoplasm. aldehyde dehydrogenase (methionol, NADP) (EC 1.1.1.-, 1.1.1.2), encoded by ADH7 or YPR1 or ADH6. added for FA ester pathways (PR #190)
- H+ + NADH + methional -> NAD + methionol in the mitochondrion. aldehyde dehydrogenase (methionol, NAD) (EC 1.1.1.1), encoded by ADH4 or ADH3. added for FA ester pathways (PR #190)
- 3-(4-hydroxyphenyl)pyruvate + H+ -> carbon dioxide + (4-hydroxyphenyl)acetaldehyde in the cytoplasm. pyruvate decarboxylase (hydroxy-phenyl) (EC 4.1.1.1), encoded by PDC6 or PDC1 or PDC5. added for FA ester pathways (PR #190)
- H+ + NADH + (4-hydroxyphenyl)acetaldehyde -> NAD + tyrosol in the cytoplasm. aldehyde dehydrogenase (tyrosol, NAD) (EC 1.1.1.-, 1.1.1.1, 1.1.1.284), encoded by ADH5 or SFA1 or ADH1. added for FA ester pathways (PR #190)
- H+ + NADPH + (4-hydroxyphenyl)acetaldehyde -> NADP(+) + tyrosol in the cytoplasm. aldehyde dehydrogenase (tyrosol, NADP) (EC 1.1.1.-, 1.1.1.2), encoded by ADH7 or YPR1 or ADH6. added for FA ester pathways (PR #190)
- H+ + NADH + (4-hydroxyphenyl)acetaldehyde -> NAD + tyrosol in the mitochondrion. aldehyde dehydrogenase (tyrosol, NAD) (EC 1.1.1.1), encoded by ADH4 or ADH3. added for FA ester pathways (PR #190)
- ATP + coenzyme A + propionate <-> AMP + diphosphate + propionyl-CoA in the peroxisome. short-chain-fatty-acid-CoA ligase (propionate) (EC 6.2.1.3), encoded by FAA1 or FAA2 or FAA3 or FAA4. added for FA ester pathways (PR #190)
- ethanol + propionyl-CoA <-> coenzyme A + ethyl propionate in the mitochondrion. alcohol acyltransferase (propionyl-CoA) (EC 2.3.1.84), encoded by EHT1 or EEB1. added for FA ester pathways (PR #190)
- H2O + isobutyraldehyde + NAD <-> 2 H+ + NADH + isobutyrate in the cytoplasm. isobutyraldehyde dehydrogenase, c (EC 1.2.1.3), encoded by ALD4 or ALD6. Volatile esters and polyphosphate curation (PR #337)
- 2-methylbutanal + H2O + NAD <-> 2 H+ + NADH + 2-methylbutyrate in the cytoplasm. 2-methylbutanal dehydrogenase, c (EC 1.2.1.3), encoded by ALD4 or ALD6. Volatile esters and polyphosphate curation (PR #337)

Genes: EHT1, EEB1, PDC6, PDC1, PDC5, ADH5, SFA1, ADH1, ADH4, ADH3, ADH7, YPR1, ADH6, ARO9, ALD2, ALD3, ALD4, FAA1, FAA2, FAA3, FAA4, ALD6

Subsystem: Fatty acid ester pathway